Cardiolipin Biosynthesis CL(i-13:0/i-20:0/i-17:0/i-12:0) (SMP0059713, PW060656)

Organism: Homo sapiens
Category: Disease

Summary
Cardiolipin (CL) is an important component of the inner mitochondrial membrane where it constitutes about 20% of the total lipid composition. It is essential for the optimal function of numerous enzymes that are involved in mitochondrial energy metabolism. (Wikipedia) Cardiolipin biosynthesis occurs mainly in the mitochondria, but there also exists an alternative synthesis route for CDP-diacylglycerol that takes place in the endoplasmic reticulum. This second route may supplement this pathway. All membrane-localized enzymes are coloured dark green in the image. First, dihydroxyacetone phosphate (or glycerone phosphate) from glycolysis is used by the cytosolic enzyme glycerol-3-phosphate dehydrogenase [NAD(+)] to synthesize sn-glycerol 3-phosphate. Second, the mitochondrial outer membrane enzyme glycerol-3-phosphate acyltransferase esterifies an acyl-group to the sn-1 position of sn-glycerol 3-phosphate to form 1-acyl-sn-glycerol 3-phosphate (lysophosphatidic acid or LPA). Third, the enzyme 1-acyl-sn-glycerol-3-phosphate acyltransferase converts LPA into phosphatidic acid (PA or 1,2-diacyl-sn-glycerol 3-phosphate) by esterifying an acyl-group to the sn-2 position of the glycerol backbone. PA is then transferred to the inner mitochondrial membrane to continue cardiolipin synthesis. Fourth, magnesium-dependent phosphatidate cytidylyltransferase catalyzes the conversion of PA into CDP-diacylglycerol. Fifth, CDP-diacylglycerol--glycerol-3-phosphate 3-phosphatidyltransferase synthesizes phosphatidylglycerophosphate (PGP). Sixth, phosphatidylglycerophosphatase and protein-tyrosine phosphatase dephosphorylates PGP to form phosphatidylglycerol (PG). Last, cardiolipin synthase catalyzes the synthesis of cardiolipin by transferring a phosphatidyl group from a second CDP-diacylglycerol to PG. It requires a divalent metal cation cofactor. Newly synthesized cardiolipins undergo remodeling, a process carried out by the enzyme tafazzin. A mutated tafazzin gene disrupts this post-synthetic remodeling and causes Barth syndrome (BTHS), an X-linked human disease (PMID: 16973164). BTHS patients seem to lack acyl specificity and consequently, many potential cardiolipin species can exist (PMID: 16226238).

Reactions and transport
1. NADH + Dihydroxyacetone phosphate + Hydrogen Ion => NAD + Glycerol 3-phosphate; enzyme: Glycerol-3-phosphate dehydrogenase [NAD(+)], cytoplasmic (GPD1)
2. Isotridecanoyl-CoA + Glycerol 3-phosphate => Coenzyme A + LPA(i-13:0/0:0); enzyme: Glycerol-3-phosphate acyltransferase 1, mitochondrial (GPAM)
3. LPA(i-13:0/0:0) + Isoeicosanoyl-CoA => Coenzyme A + PA(i-13:0/i-20:0); enzyme: 1-acyl-sn-glycerol-3-phosphate acyltransferase epsilon (AGPAT5)
4. Cytidine triphosphate + PA(i-13:0/i-20:0) => CDP-DG(i-13:0/i-20:0) + Pyrophosphate; enzyme: Phosphatidate cytidylyltransferase 2 (CDS2); EC 2.7.7.41
5. CDP-DG(i-13:0/i-20:0) + Glycerol 3-phosphate => Cytidine monophosphate + PGP(i-13:0/i-20:0); enzyme: CDP-diacylglycerol--glycerol-3-phosphate 3-phosphatidyltransferase, mitochondrial (PGS1); EC 2.7.8.5
6. Water + PGP(i-13:0/i-20:0) => PG(i-13:0/i-20:0) + Phosphate; enzyme: Phosphatidylglycerophosphatase and protein-tyrosine phosphatase 1 (PTPMT1)
7. PG(i-13:0/i-20:0) + CDP-DG(i-17:0/i-12:0) => Cytidine monophosphate + CL(i-13:0/i-20:0/i-17:0/i-12:0); enzyme: Cardiolipin synthase (CRLS1)

Linked pathways
Glycolysis via Dihydroxyacetone phosphate

Proteins
Phosphatidate cytidylyltransferase 2 (CDS2, O95674); Cardiolipin synthase (CRLS1, Q9UJA2); CDP-diacylglycerol--glycerol-3-phosphate 3-phosphatidyltransferase, mitochondrial (PGS1, Q32NB8); Glycerol-3-phosphate acyltransferase 1, mitochondrial (GPAM, Q9HCL2); Glycerol-3-phosphate dehydrogenase [NAD(+)], cytoplasmic (GPD1, P21695); Phosphatidylglycerophosphatase and protein-tyrosine phosphatase 1 (PTPMT1, Q8WUK0); 1-acyl-sn-glycerol-3-phosphate acyltransferase epsilon (AGPAT5, Q9NUQ2)

Metabolites
CDP-DG(i-13:0/i-20:0); CDP-DG(i-17:0/i-12:0); CL(i-13:0/i-20:0/i-17:0/i-12:0); Coenzyme A; Cytidine monophosphate; Cytidine triphosphate; Dihydroxyacetone phosphate; Glycerol 3-phosphate; Hydrogen Ion; Isoeicosanoyl-CoA; Isotridecanoyl-CoA; LPA(i-13:0/0:0); NAD; NADH; PA(i-13:0/i-20:0); PG(i-13:0/i-20:0); PGP(i-13:0/i-20:0); Phosphate; Pyrophosphate; Water

References
PMID 16678169, PMID 21173190, PMID 22409430, PMID 18238778, PMID 16460752, PMID 24549054, PMID 7772607, PMID 14702039, PMID 17974005